# Cardiolipin Biosynthesis CL(16:0/20:2(11Z,14Z)/18:4(6Z,9Z,12Z,15Z)/22:5(7Z,10Z,13Z,16Z,19Z)) (SMP0207084)

Organism: Homo sapiens
Category: Metabolic

## Summary
Cardiolipin (CL) is an important component of the inner mitochondrial membrane where it constitutes about 20% of the total lipid composition. It is essential for the optimal function of numerous enzymes that are involved in mitochondrial energy metabolism (Wikipedia). Cardiolipin biosynthesis occurs mainly in the mitochondria, but there also exists an alternative synthesis route for CDP-diacylglycerol that takes place in the endoplasmic reticulum. This second route may supplement this pathway. All membrane-localized enzymes are coloured dark green in the image. First, dihydroxyacetone phosphate (or glycerone phosphate) from glycolysis is used by the cytosolic enzyme glycerol-3-phosphate dehydrogenase [NAD(+)] to synthesize sn-glycerol 3-phosphate. Second, the mitochondrial outer membrane enzyme glycerol-3-phosphate acyltransferase esterifies an acyl-group to the sn-1 position of sn-glycerol 3-phosphate to form 1-acyl-sn-glycerol 3-phosphate (lysophosphatidic acid or LPA). Third, the enzyme 1-acyl-sn-glycerol-3-phosphate acyltransferase converts LPA into phosphatidic acid (PA or 1,2-diacyl-sn-glycerol 3-phosphate) by esterifying an acyl-group to the sn-2 position of the glycerol backbone. PA is then transferred to the inner mitochondrial membrane to continue cardiolipin synthesis. Fourth, magnesium-dependent phosphatidate cytidylyltransferase catalyzes the conversion of PA into CDP-diacylglycerol. Fifth, CDP-diacylglycerol--glycerol-3-phosphate 3-phosphatidyltransferase synthesizes phosphatidylglycerophosphate (PGP). Sixth, phosphatidylglycerophosphatase and protein-tyrosine phosphatase dephosphorylates PGP to form phosphatidylglycerol (PG). Last, cardiolipin synthase catalyzes the synthesis of cardiolipin by transferring a phosphatidyl group from a second CDP-diacylglycerol to PG. It requires a divalent metal cation cofactor.

## References
PMID 16678169, PMID 21173190, PMID 22409430, PMID 16460752, PMID 24549054, PMID 7772607, PMID 14702039, PMID 17974005